output_pathwaytools_IAI1 (PaulineGHG/aucomana): flavin biosynthesis III (fungi)
Organism: an organism or community that the file does not name
6 reactions and 6 genes.

- D-ribulose 5-phosphate -> H+ + formate + 1-deoxy-L-glycero-tetrulose 4-phosphate in the cytosol. 3,4-dihydroxy-2-butanone-4-phosphate synthase, encoded by ECIAI1_3189.
- 3 H2O + GTP -> 2 H+ + diphosphate + 2,5-diamino-6-(5-phospho-D-ribosylamino)pyrimidin-4(3H)-one + formate in the cytosol. GTP cyclohydrolase II, encoded by ECIAI1_1300.
- H+ + 2 6,7-dimethyl-8-(1-D-ribityl)lumazine -> 5-amino-6-(D-ribitylamino)uracil + riboflavin in the cytosol. riboflavin synthase, alpha subunit, encoded by (ECIAI1_1714) or (ECIAI1_0415).
- riboflavin + ATP -> FMN + ADP + H+ in the cytosol. bifunctional riboflavin kinase and FAD synthetase, encoded by ECIAI1_0026.
- FMN + H+ + ATP <-> FAD + diphosphate in the cytosol. bifunctional riboflavin kinase and FAD synthetase, encoded by ECIAI1_0026.
- H+ + 2,5-diamino-6-(5-phospho-D-ribitylamino)pyrimidin-4(3H)-one + H2O -> 5-amino-6-(5-phospho-D-ribitylamino)uracil + ammonium in the cytosol. 2,5-diamino-6-(5-phosphoribitylamino)pyrimidin-4(3H)-one deaminase, encoded by ECIAI1_0414.